One subsystem of AGORA2 Escherichia coli BCE006 MS 23, a genome-scale metabolic model of Escherichia coli BCE006 MS 23, version 2.01: 16 reactions and 18 genes.

- 2-Deoxy-5-hydroxymethylcytidine-5-diphosphate + ATP <=> 2-Deoxy-5-hydroxymethylcytidine-5-triphosphate + ADP in the cytosol. ATP:2-deoxy-5-hydroxymethylcytidine-5-diphosphate phosphotransferase, encoded by WP_000963837.1.
- cytosine + H2O + H+ => Ammonium + uracil in the cytosol. Cytosine Deaminase (EC 3.5.4.1), encoded by ECBCE006MS23_RS01850 or WP_001301240.1.
- phosphate + Uridine <=> alpha-D-Ribose 1-phosphate + uracil in the cytosol. Pyrimidine-Nucleoside Phosphorylase (Uracil) (EC 2.4.2.2, 2.4.2.3), encoded by ECBCE006MS23_RS21515 or WP_000045180.1.
- dCTP + 2 H2O => dUMP + Ammonium + Diphosphate in the cytosol. dCTP aminohydrolase (dUMP-forming), encoded by ECBCE006MS23_RS12025 or WP_001508734.1.
- dUMP + H2O => Deoxyuridine + phosphate in the cytosol. 5-Nucleotidase (dUMP) (EC 3.1.3.5, 3.1.3.89), encoded by ECBCE006MS23_RS02585 or ECBCE006MS23_RS15210.
- 5,6-dihydrouracil + H2O => N-carbamoyl-beta-alaninate + H+ in the cytosol. Dihydropyrimidinase (5, 6-Dihydrouracil) (EC 3.5.2.2), encoded by ECBCE006MS23_RS23130.
- 5,6-dihydrothymine + H2O => 3-Ureidoisobutyrate + H+ in the cytosol. Dihydropyrimidinase (Dihydrothymine) (EC 3.5.2.2), encoded by ECBCE006MS23_RS23130.
- dUTP + H2O => dUMP + H+ + Diphosphate in the cytosol. DUTP Diphosphatase (EC 3.6.1.-, 3.6.1.23, 3.6.1.9), encoded by (ECBCE006MS23_RS20400 or WP_000976070.1) or (WP_001281927.1 or ECBCE006MS23_RS17345 or WP_001295291.1).
- 5-Methylcytosine + H2O + H+ => Ammonium + Thymine in the cytosol. 5-Methylcytosine aminohydrolase (EC 3.5.4.1), encoded by ECBCE006MS23_RS01850 or WP_001301240.1.
- phosphate + Thymidine <=> 2-Deoxy-D-ribose 1-phosphate + Thymine in the cytosol. Thymidine Phosphorylase (EC 2.4.2.2, 2.4.2.4), encoded by ECBCE006MS23_RS25030 or WP_001395380.1.
- H2O + UMP => phosphate + Uridine in the cytosol. 5-Nucleotidase (UMP) (EC 3.1.3.5), encoded by ECBCE006MS23_RS02585.
- dCMP + H2O => Deoxycytidine + phosphate in the cytosol. 5-Nucleotidase (dCMP) (EC 3.1.3.5, 3.1.3.89), encoded by ECBCE006MS23_RS02585.
- Deoxycytidine + H2O + H+ => Deoxyuridine + Ammonium in the cytosol. Deoxycytidine Deaminase (EC 3.5.4.5), encoded by (WP_001508734.1 or ECBCE006MS23_RS12025) or ECBCE006MS23_RS02845.
- CMP + H2O => Cytidine + phosphate in the cytosol. 5-Nucleotidase (CMP) (EC 3.1.3.5, 3.1.3.91), encoded by ECBCE006MS23_RS02585.
- Cytidine + H2O + H+ => Ammonium + Uridine in the cytosol. Cytidine Deaminase (EC 3.5.4.5), encoded by (WP_001508734.1 or ECBCE006MS23_RS12025) or ECBCE006MS23_RS02845.
- dTMP + H2O => phosphate + Thymidine in the cytosol. 5-Nucleotidase (dTMP) (EC 3.1.3.35, 3.1.3.5, 3.1.3.89), encoded by ECBCE006MS23_RS02585.

Subsystem: Pyrimidine catabolism